One subsystem of SRR9274662.asm1 (Gibbons-Lab/2021_microbiome_course_data), a genome-scale metabolic model of an organism or community that the file does not name: 5 reactions and 7 genes.
The model file names no subsystems; reactions are grouped by the subsystem or pathway that their identifiers have in BiGG, VMH, KEGG or MetaCyc, so a group may be only a fragment of its pathway.

- Crotonoyl-CoA + H+ + NADH => Butanoyl-CoA + NAD+ in the cytosol. Acyl-CoA dehydrogenase (butanoyl-CoA) (EC 1.3.1.44, 1.3.1.9, 1.3.99.2), encoded by k141_23_174.
- H+ + Trans-Hex-2-enoyl-CoA + NADH <=> Hexanoyl-CoA (n-C6:0CoA) + NAD+ in the cytosol. Acyl-CoA dehydrogenase (hexanoyl-CoA) (EC 1.3.1.44), encoded by k141_23_174.
- NAD+ + Octanoyl-CoA (n-C8:0CoA) <=> H+ + NADH + Trans-Oct-2-enoyl-CoA in the cytosol. Acyl-CoA dehydrogenase (octanoyl-CoA) (EC 1.3.99.3), encoded by k141_23_174.
- ATP + CoA + Tetradecanoate (n-C14:0) => AMP + Diphosphate + Tetradecanoyl-CoA (n-C14:0CoA) in the cytosol. Fatty acid  CoA ligase  tetradecanoate, encoded by k141_19_5 or k141_78_83 or k141_82_44 or k141_8_13 or k141_90_118 or k141_94_48.
- NAD+ + Tetradecanoyl-CoA (n-C14:0CoA) <=> H+ + NADH + Trans-Tetradec-2-enoyl-CoA in the cytosol. Acyl-CoA dehydrogenase (tetradecanoyl-CoA) (EC 1.3.99.3), encoded by k141_23_174.

Subsystem: Fatty Acid Degradation